De Novo Triacylglycerol Biosynthesis TG(8:0/22:0/i-12:0) (SMP0037343, PW038246)

Organism: Homo sapiens
Category: Metabolic

Description:
A triglyceride (TG, triacylglycerol, TAG, or triacylglyceride) is an ester derived from glycerol and three fatty acids. Triglycerides are the main constituents of body fat in humans and other animals, as well as vegetable fat. They are also present in the blood to enable the bidirectional transference of adipose fat and blood glucose from the liver, and are a major component of human skin oils. (Wikipedia) De novo biosynthesis of triglycerides is also known as the phosphatidic acid pathway, and it is mainly associated with the liver and adipose tissue. All membrane-localized enzymes are coloured dark green in the image. First, dihydroxyacetone phosphate (or glycerone phosphate) from glycolysis is used by the cytosolic enzyme glycerol-3-phosphate dehydrogenase [NAD(+)] to synthesize sn-glycerol 3-phosphate. Second, the mitochondrial outer membrane enzyme glycerol-3-phosphate acyltransferase esterifies an acyl-group to the sn-1 position of sn-glycerol 3-phosphate to form 1-acyl-sn-glycerol 3-phosphate (lysophosphatidic acid or LPA). The next three steps are localized to the endoplasmic reticulum membrane. The enzyme 1-acyl-sn-glycerol-3-phosphate acyltransferase converts LPA into phosphatidic acid (1,2-diacyl-sn-glycerol 3-phosphate) by esterifying an acyl-group to the sn-2 position of the glycerol backbone. Next, magnesium-dependent phosphatidate phosphatase catalyzes the conversion of phosphatidic acid into diacylglycerol. Last, the enzyme diacylglycerol O-acyltransferase synthesizes triacylglycerol from diacylglycerol and a fatty acyl-CoA.

Reactions and transport:
1. NADH + Dihydroxyacetone phosphate + Hydrogen Ion => NAD + Glycerol 3-phosphate; catalysed by Glycerol-3-phosphate dehydrogenase [NAD(+)], cytoplasmic (GPD1)
2. Octanoyl-CoA + Glycerol 3-phosphate => Coenzyme A + LPA(8:0/0:0); catalysed by Glycerol-3-phosphate acyltransferase 1, mitochondrial (GPAM)
3. LPA(8:0/0:0) + Docosanoyl-CoA => Coenzyme A + PA(8:0/22:0); catalysed by 1-acyl-sn-glycerol-3-phosphate acyltransferase alpha (AGPAT1)
4. PA(8:0/22:0) + Water => DG(8:0/22:0/0:0) + Phosphate; catalysed by Phosphatidate phosphatase LPIN1 (LPIN1)
5. Isododecanoyl-CoA + DG(8:0/22:0/0:0) => Coenzyme A + TG(8:0/22:0/i-12:0); catalysed by Diacylglycerol O-acyltransferase 1 (DGAT1)

Linked pathways:
Glycolysis via Dihydroxyacetone phosphate

Proteins:
Glycerol-3-phosphate acyltransferase 1, mitochondrial (GPAM, Q9HCL2); Glycerol-3-phosphate dehydrogenase [NAD(+)], cytoplasmic (GPD1, P21695); 1-acyl-sn-glycerol-3-phosphate acyltransferase alpha (AGPAT1, Q99943); Diacylglycerol O-acyltransferase 1 (DGAT1, O75907); Phosphatidate phosphatase LPIN1 (LPIN1, Q14693)

Metabolites:
Coenzyme A; DG(8:0/22:0/0:0); Dihydroxyacetone phosphate; Docosanoyl-CoA; Glycerol 3-phosphate; Hydrogen Ion; Isododecanoyl-CoA; LPA(8:0/0:0); NAD; NADH; Octanoyl-CoA; PA(8:0/22:0); Phosphate; TG(8:0/22:0/i-12:0); Water

References:
PMID 18238778, PMID 21873652, PMID 16214399, PMID 8944226, PMID 24549054, PMID 7772607, PMID 14702039, PMID 17974005